(aminomethyl)phosphonate degradation in an organism or community that the file does not name
Subsystem of filtered-Reactions.tbl (DriesClose/Validation-PaRMMoSaHN), a genome-scale metabolic model of an organism or community that the file does not name. It holds 6 reactions and 3 genes.

1. diphosphate phosphohydrolase, EC 3.6.1.1
   H2O + PPi => 2 Phosphate + H+  (cytosol)
   Genes: HFBJIN_21840

2. Triphosphate phosphohydrolase, EC 3.6.1.1
   H2O + Triphosphate => PPi + Phosphate + H+  (cytosol)
   Genes: HFBJIN_21840

3. AMP:diphosphate phospho-D-ribosyltransferase, EC 2.4.2.7
   PRPP + Adenine => PPi + H+ + AMP  (cytosol)
   Genes: HFBJIN_08340

4. GMP:diphosphate 5-phospho-alpha-D-ribosyltransferase, EC 2.4.2.22
   PRPP + Guanine => PPi + H+ + GMP  (cytosol)
   Genes: HFBJIN_08340 or HFBJIN_12635

5. 1-(5'-Phosphoribosyl)-5-amino-4-imidazolecarboxamide:pyrophosphate phosphoribosyltransferase, EC 2.4.2.7
   PRPP + 5-Amino-4-imidazolecarboxyamide => PPi + H+ + AICAR  (cytosol)
   Genes: HFBJIN_08340

6. adenine phosphoribosyltransferase, EC 2.4.2.7
   PPi + H+ + AICAR <=> PRPP + C04051  (cytosol)
   Genes: HFBJIN_08340

Genes: HFBJIN_21840, HFBJIN_08340, HFBJIN_12635